One subsystem of KBase model GCF_001314975.1, a genome-scale metabolic model of Bacteroides thetaiotaomicron: 3 reactions and 3 genes.
The model file names no subsystems; reactions are grouped by the subsystem or pathway that their identifiers have in BiGG, VMH, KEGG or MetaCyc, so a group may be only a fragment of its pathway.

- L-Alanine + H+ + Pimeloyl-CoA → CoA + CO2 + 8-Amino-7-oxononanoate in the cytosol. 6-Carboxyhexanoyl-CoA:L-alanine C-carboxyhexanoyltransferase (decarboxylating) (EC 2.3.1.47), encoded by Btheta7330_RS08590. KEGG R03210.
- S-Adenosyl-L-methionine + 8-Amino-7-oxononanoate ⇌ 7-8-Diaminononanoate + S-Adenosyl-4-methylthio-2-oxobutanoate in the cytosol. S-Adenosyl-L-methionine:8-amino-7-oxononanoate aminotransferase (EC 2.6.1.62), encoded by Btheta7330_RS08595. KEGG R03231.
- ATP + CO2 + 7-8-Diaminononanoate → ADP + Phosphate + 3 H+ + Dethiobiotin in the cytosol. 7,8-Diaminononanoate:carbon-dioxide cyclo-ligase (EC 6.3.3.3), encoded by Btheta7330_RS08575. KEGG R03182.

Subsystem: Biotin metabolism